One subsystem of Path2Models BMID000000142130, a genome-scale metabolic model of Chlamydia trachomatis Ia/SotonIa1: 15 reactions and 19 genes.
The model assigns no subsystems; reactions are grouped by the KEGG pathway of their KEGG reaction, so a group may be only a fragment of its pathway. Arrows are two-way because the pipeline did not curate directions.

1. ATP:D-fructose-6-phosphate 1-phosphotransferase, EC 2.7.1.11
   H(+) + D-fructofuranose 1,6-bisphosphate(4-) + ADP <=> ATP + beta-D-fructofuranose 6-phosphate(2-)  (intracellular)
   Genes: SOTONIA1_00212

2. alpha-D-Glucose 6-phosphate ketol-isomerase, EC 5.3.1.9
   beta-D-fructofuranose 6-phosphate(2-) <=> alpha-D-glucose 6-phosphate(2-)  (intracellular)
   Genes: SOTONIA1_00398 or MetaCyc_GJU4_399_MONOMER

3. alpha-D-Glucose 6-phosphate ketol-isomerase, EC 5.1.3.15, 5.3.1.9
   alpha-D-glucose 6-phosphate(2-) <=> beta-D-glucose 6-phosphate(2-)  (intracellular)
   Genes: SOTONIA1_00398

4. D-glucose-6-phosphate:NADP+ 1-oxidoreductase, EC 1.1.1.49
   H(+) + 6-O-phosphono-D-glucono-1,5-lactone + NADPH <=> NADP(+) + beta-D-glucose 6-phosphate(2-)  (intracellular)
   Genes: SOTONIA1_00192 or MetaCyc_GJU4_194_MONOMER

5. 6-phospho-D-gluconate:NADP+ 2-oxidoreductase (decarboxylating), EC 1.1.1.-, 1.1.1.44
   CO(2) + D-ribulose 5-phosphate(2-) + NADPH <=> 6-phosphonatooxy-D-gluconate + NADP(+)  (intracellular)
   Genes: SOTONIA1_00066 or MetaCyc_GJU4_67_MONOMER

6. 6-Phospho-D-glucono-1,5-lactone lactonohydrolase, EC 3.1.1.31
   H2O + 6-O-phosphono-D-glucono-1,5-lactone <=> H(+) + 6-phosphonatooxy-D-gluconate  (intracellular)
   Genes: SOTONIA1_00193 or MetaCyc_GJU4_195_MONOMER

7. D-glyceraldehyde 3-phosphate:NADP+ oxidoreductase, EC 1.2.1.9
   H2O + NADP(+) + D-glyceraldehyde 3-phosphate <=> 2 H(+) + 3-phospho-D-glycerate + NADPH  (intracellular)
   Genes: MetaCyc_GJU4_536_MONOMER

8. D-Fructose 6-phosphate:D-glyceraldehyde-3-phosphate glycolaldehyde transferase, EC 2.2.1.1
   D-xylulose 5-phosphate(2-) + D-erythrose 4-phosphate(2-) <=> D-glyceraldehyde 3-phosphate + beta-D-fructofuranose 6-phosphate(2-)  (intracellular)
   Genes: SOTONIA1_00805 or MetaCyc_GJU4_798_MONOMER

9. Sedoheptulose-7-phosphate:D-glyceraldehyde-3-phosphate glycolaldehyde transferase, EC 2.2.1.1
   sedoheptulose 7-phosphate(2-) + D-glyceraldehyde 3-phosphate <=> D-xylulose 5-phosphate(2-) + D-ribose 5-phosphate  (intracellular)
   Genes: SOTONIA1_00805 or MetaCyc_GJU4_798_MONOMER

10. D-ribose-5-phosphate aldose-ketose-isomerase, EC 5.3.1.20, 5.3.1.6
   D-ribulose 5-phosphate(2-) <=> D-ribose 5-phosphate  (intracellular)
   Genes: SOTONIA1_00222 or MetaCyc_GJU4_224_MONOMER

11. D-Ribulose-5-phosphate 3-epimerase, EC 5.1.3.1
   D-xylulose 5-phosphate(2-) <=> D-ribulose 5-phosphate(2-)  (intracellular)
   Genes: SOTONIA1_00123 or MetaCyc_GJU4_125_MONOMER

12. sedoheptulose-7-phosphate:D-glyceraldehyde-3-phosphate glyceronetransferase, EC 2.2.1.2
   D-erythrose 4-phosphate(2-) + beta-D-fructofuranose 6-phosphate(2-) <=> sedoheptulose 7-phosphate(2-) + D-glyceraldehyde 3-phosphate  (intracellular)
   Genes: SOTONIA1_00324 or MetaCyc_GJU4_327_MONOMER

13. D-fructose-1,6-bisphosphate D-glyceraldehyde-3-phosphate-lyase (glycerone-phosphate-forming), EC 4.1.2.13
   D-fructofuranose 1,6-bisphosphate(4-) <=> D-glyceraldehyde 3-phosphate + glycerone phosphate  (intracellular)
   Genes: MetaCyc_GJU4_226_MONOMER

14. D-Fructose-1,6-bisphosphate 1-phosphohydrolase, EC 3.1.3.11
   H2O + D-fructofuranose 1,6-bisphosphate(4-) <=> beta-D-fructofuranose 6-phosphate(2-) + phosphate  (intracellular)
   Genes: SOTONIA1_00212

15. ADP:D-fructose-6-phosphate 1-phosphotransferase, EC 2.7.1.146
   H(+) + AMP + D-fructofuranose 1,6-bisphosphate(4-) <=> ADP + beta-D-fructofuranose 6-phosphate(2-)  (intracellular)
   Genes: SOTONIA1_00212

Genes: SOTONIA1_00212, SOTONIA1_00398, MetaCyc_GJU4_399_MONOMER, SOTONIA1_00805, MetaCyc_GJU4_798_MONOMER, SOTONIA1_00222, MetaCyc_GJU4_224_MONOMER, SOTONIA1_00123, MetaCyc_GJU4_125_MONOMER, SOTONIA1_00066, MetaCyc_GJU4_67_MONOMER, SOTONIA1_00193, MetaCyc_GJU4_195_MONOMER, SOTONIA1_00192, MetaCyc_GJU4_194_MONOMER, SOTONIA1_00324, MetaCyc_GJU4_327_MONOMER, MetaCyc_GJU4_226_MONOMER, MetaCyc_GJU4_536_MONOMER

Subsystem: Pentose phosphate pathway